Membrane Lipid Metabolism in Paracoccus yeei FDAARGOS 252
Subsystem of EMBL GEMs Paracoccus yeei FDAARGOS 252, a genome-scale metabolic model of Paracoccus yeei FDAARGOS 252. It holds 53 reactions and 27 genes.
The model file names no subsystems; reactions are grouped by the subsystem or pathway that their identifiers have in BiGG, VMH, KEGG or MetaCyc, so a group may be only a fragment of its pathway.

reaction | equation | compartment | EC | gene rule | PMID
ACACT8r: Acetyl-CoA acyltransferase (hexadecanoyl-CoA), (r) | 3-Oxooctadecanoyl-CoA + CoA <=> Acetyl-CoA + Palmitoyl-CoA (n-C16:0CoA) | cytosol | - | E2975_RS21395 or WP_080621226.1 | -
ACACT1r: Acetyl-CoA C-acetyltransferase | 2 Acetyl-CoA <=> Acetoacetyl-CoA + CoA | cytosol | 2.3.1.9 | E2975_RS21395 or WP_080620309.1 or WP_080620992.1 or WP_080621226.1 | -
HACD1: 3-hydroxyacyl-CoA dehydrogenase (acetoacetyl-CoA) | Acetoacetyl-CoA + H+ + NADH <=> (S)-3-Hydroxybutanoyl-CoA + NAD+ | cytosol | 1.1.1.35 | WP_080621627.1 or WP_080623286.1 | -
ECOAH1: 3-hydroxyacyl-CoA dehydratase (3-hydroxybutanoyl-CoA) | (S)-3-Hydroxybutanoyl-CoA <=> Crotonoyl-CoA + H2O | cytosol | 4.2.1.55 | E2975_RS21205 or WP_080621381.1 | -
ACOAD1f: Acyl-CoA dehydrogenase (butanoyl-CoA) | Butanoyl-CoA + FAD <=> Crotonoyl-CoA + FADH2 | cytosol | 1.3.99.3 | E2975_RS07090 or E2975_RS02590 or WP_080620698.1 or WP_080622778.1 | -
HACD1i: 3-hydroxyacyl-CoA dehydrogenase (acetoacetyl-CoA) | (S)-3-Hydroxybutanoyl-CoA + NAD+ => Acetoacetyl-CoA + H+ + NADH | cytosol | 1.1.1.35 | WP_080620076.1 | -
KAT1: 3-ketoacyl-CoA thiolase | Acetoacetyl-CoA + CoA => 2 Acetyl-CoA | cytosol | 2.3.1.9 | WP_080620077.1 | -
ACACT2r: Acetyl-CoA C-acyltransferase (butanoyl-CoA) (r) | Acetyl-CoA + Butanoyl-CoA <=> 3-Oxohexanoyl-CoA + CoA | cytosol | 2.3.1.9 | E2975_RS21395 or WP_080621226.1 | -
HACD2: 3-hydroxyacyl-CoA dehydrogenase (3-oxohexanoyl-CoA) | 3-Oxohexanoyl-CoA + H+ + NADH <=> (S)-3-Hydroxyhexanoyl-CoA + NAD+ | cytosol | 1.1.1.35 | WP_080621627.1 or WP_080623286.1 | -
ECOAH2: 3-hydroxyacyl-CoA dehydratase (3-hydroxyhexanoyl-CoA) | (S)-3-Hydroxyhexanoyl-CoA <=> H2O + Trans-Hex-2-enoyl-CoA | cytosol | 4.2.1.74 | E2975_RS21205 or WP_080621381.1 | -
ACOAD2f: Acyl-CoA dehydrogenase (hexanoyl-CoA) | FAD + Hexanoyl-CoA (n-C6:0CoA) <=> FADH2 + Trans-Hex-2-enoyl-CoA | cytosol | 1.3.99.3 | E2975_RS07090 or E2975_RS02590 or WP_080620698.1 or WP_080622778.1 | -
HACD2i: 3-hydroxyacyl-CoA dehydrogenase (3-oxohexanoyl-CoA) | (S)-3-Hydroxyhexanoyl-CoA + NAD+ => 3-Oxohexanoyl-CoA + H+ + NADH | cytosol | 1.1.1.35 | WP_080620076.1 | -
ACACT3r: Acetyl-CoA C-acyltransferase (hexanoyl-CoA) (r) | Acetyl-CoA + Hexanoyl-CoA (n-C6:0CoA) <=> 3-Oxooctanoyl-CoA + CoA | cytosol | 2.3.1.9 | E2975_RS21395 or WP_080621226.1 | -
HACD3: 3-hydroxyacyl-CoA dehydrogenase (3-oxooctanoyl-CoA) | 3-Oxooctanoyl-CoA + H+ + NADH <=> (S)-3-Hydroxyoctanoyl-CoA + NAD+ | cytosol | 1.1.1.35 | WP_080621627.1 or WP_080623286.1 | -
ECOAH3: 3-hydroxyacyl-CoA dehydratase (3-hydroxyoctanoyl-CoA) | (S)-3-Hydroxyoctanoyl-CoA <=> H2O + Trans-Oct-2-enoyl-CoA | cytosol | 4.2.1.74 | E2975_RS21205 or WP_080621381.1 | -
ACOAD3f: Acyl-CoA dehydrogenase (octanoyl-CoA) | FAD + Octanoyl-CoA (n-C8:0CoA) <=> FADH2 + Trans-Oct-2-enoyl-CoA | cytosol | 1.3.99.3 | E2975_RS07090 or WP_080620698.1 or WP_080622778.1 | -
HACD3i: 3-hydroxyacyl-CoA dehydrogenase (3-oxooctanoyl-CoA) | (S)-3-Hydroxyoctanoyl-CoA + NAD+ => 3-Oxooctanoyl-CoA + H+ + NADH | cytosol | 1.1.1.35 | WP_080620076.1 | -
ACACT4r: Acetyl-CoA C-acyltransferase (octanoyl-CoA) (r) | Acetyl-CoA + Octanoyl-CoA (n-C8:0CoA) <=> 3-Oxodecanoyl-CoA + CoA | cytosol | 2.3.1.9 | E2975_RS21395 or WP_080621226.1 | -
HACD4: 3-hydroxyacyl-CoA dehydrogenase (3-oxodecanoyl-CoA) | 3-Oxodecanoyl-CoA + H+ + NADH <=> (S)-3-Hydroxydecanoyl-CoA + NAD+ | cytosol | 1.1.1.35 | WP_080621627.1 or WP_080623286.1 | -
ECOAH4: 3-hydroxyacyl-CoA dehydratase (3-hydroxydecanoyl-CoA) | (S)-3-Hydroxydecanoyl-CoA <=> Trans-Dec-2-enoyl-CoA + H2O | cytosol | 4.2.1.74 | E2975_RS21205 or WP_080621381.1 | -
ACOAD4f: Acyl-CoA dehydrogenase (decanoyl-CoA) | Decanoyl-CoA (n-C10:0CoA) + FAD <=> Trans-Dec-2-enoyl-CoA + FADH2 | cytosol | 1.3.99.3 | E2975_RS07090 or WP_080620698.1 or WP_080622778.1 | -
HACD4i: 3-hydroxyacyl-CoA dehydrogenase (3-oxodecanoyl-CoA) | (S)-3-Hydroxydecanoyl-CoA + NAD+ => 3-Oxodecanoyl-CoA + H+ + NADH | cytosol | 1.1.1.35 | WP_080620076.1 | -
ACACT6r: Acetyl-CoA C-acyltransferase (dodecanoyl-CoA) (r) | Acetyl-CoA + Dodecanoyl-CoA (n-C12:0CoA) <=> 3-Oxotetradecanoyl-CoA + CoA | cytosol | 2.3.1.9 | E2975_RS21395 or WP_080621226.1 | -
HACD6: 3-hydroxyacyl-CoA dehydrogenase (3-oxotetradecanoyl-CoA) | 3-Oxotetradecanoyl-CoA + H+ + NADH <=> (S)-3-Hydroxytetradecanoyl-CoA + NAD+ | cytosol | 1.1.1.35 | WP_080621627.1 or WP_080623286.1 | -
ECOAH6: 3-hydroxyacyl-CoA dehydratase (3-hydroxytetradecanoyl-CoA) | (S)-3-Hydroxytetradecanoyl-CoA <=> H2O + Trans-Tetradec-2-enoyl-CoA | cytosol | 4.2.1.74 | E2975_RS21205 or WP_080621381.1 | -
ACOAD6f: Acyl-CoA dehydrogenase (tetradecanoyl-CoA) | FAD + Tetradecanoyl-CoA (n-C14:0CoA) <=> FADH2 + Trans-Tetradec-2-enoyl-CoA | cytosol | 1.3.99.3 | E2975_RS07090 or WP_080620698.1 or WP_080622778.1 | -
CTECOAI6: 3-cis-2-trans-enoyl-CoA isomerase | Tetradecenoyl-CoA (n-C14:1CoA) <=> Trans-Tetradec-2-enoyl-CoA | cytosol | 5.3.3.8 | WP_080621381.1 | -
HACD6i: 3-hydroxyacyl-CoA dehydrogenase (3-oxotetradecanoyl-CoA) | (S)-3-Hydroxytetradecanoyl-CoA + NAD+ => 3-Oxotetradecanoyl-CoA + H+ + NADH | cytosol | 1.1.1.35 | WP_080620076.1 | -
ACACT7r: Acetyl-CoA C-acyltransferase (tetradecanoyl-CoA) (r) | Acetyl-CoA + Tetradecanoyl-CoA (n-C14:0CoA) <=> 3-Oxohexadecanoyl-CoA + CoA | cytosol | 2.3.1.9 | E2975_RS21395 or WP_080621226.1 | -
HACD7: 3-hydroxyacyl-CoA dehydrogenase (3-oxohexadecanoyl-CoA) | 3-Oxohexadecanoyl-CoA + H+ + NADH <=> (S)-3-Hydroxyhexadecanoyl-CoA + NAD+ | cytosol | 1.1.1.35 | WP_080621627.1 or WP_080623286.1 | -
ECOAH7: 3-hydroxyacyl-CoA dehydratase (3-hydroxyhexadecanoyl-CoA) | (S)-3-Hydroxyhexadecanoyl-CoA <=> H2O + Trans-Hexadec-2-enoyl-CoA | cytosol | 4.2.1.74 | E2975_RS21205 or WP_080621381.1 | -
ACOAD7f: Acyl-CoA dehydrogenase (hexadecanoyl-CoA) | FAD + Palmitoyl-CoA (n-C16:0CoA) <=> FADH2 + Trans-Hexadec-2-enoyl-CoA | cytosol | 1.3.99.3 | E2975_RS07090 or WP_080620698.1 or WP_080622778.1 | -
CTECOAI7: 3-cis-2-trans-enoyl-CoA isomerase | Hexadecenoyl-CoA (n-C16:1CoA) <=> Trans-Hexadec-2-enoyl-CoA | cytosol | 5.3.3.8 | WP_080621381.1 | -
HACD7i: 3-hydroxyacyl-CoA dehydrogenase (3-oxohexadecanoyl-CoA) | (S)-3-Hydroxyhexadecanoyl-CoA + NAD+ => 3-Oxohexadecanoyl-CoA + H+ + NADH | cytosol | 1.1.1.35 | WP_080620076.1 | -
ACCOAC: Acetyl-CoA carboxylase | Acetyl-CoA + ATP + Bicarbonate => ADP + H+ + Malonyl-CoA + Phosphate | cytosol | 6.4.1.2 | accD and accC and WP_080621656.1 and WP_080622587.1 | -
MCOATA: Malonyl-CoA-ACP transacylase | Acyl carrier protein + Malonyl-CoA <=> CoA + Malonyl-[acyl-carrier protein] | cytosol | 2.3.1.86 | WP_080620400.1 or (E2975_RS16760 and WP_080620400.1) | -
C120SN: Fatty acid biosynthesis (n-C12:0) | Acetoacetyl-ACP + 14 H+ + 4 Malonyl-[acyl-carrier protein] + 10 NADPH => 4 Acyl carrier protein + 4 CO2 + Dodecanoyl-ACP (n-C12:0ACP) + 5 H2O + 10 NADP+ | cytosol | - | (fabA and WP_080620399.1 and WP_080620720.1 and WP_080622053.1) or (fabA and WP_080620399.1 and WP_080622030.1 and WP_080622053.1) | -
ACOATA: Acetyl-CoA ACP transacylase | Acyl carrier protein + Acetyl-CoA <=> Acetyl-ACP + CoA | cytosol | 2.3.1.86 | E2975_RS21905 or WP_080620720.1 or WP_080622030.1 or (E2975_RS21905 and E2975_RS16760) | -
KAS14: Beta-ketoacyl-ACP synthase | Acetyl-ACP + H+ + Malonyl-[acyl-carrier protein] => Acyl carrier protein + Acetoacetyl-ACP + CO2 | cytosol | 2.3.1.86 | E2975_RS21905 or E2975_RS18300 or WP_080620720.1 or WP_080622030.1 | -
C140SN: Fatty acid biosynthesis (n-C14:0) | Acetoacetyl-ACP + 17 H+ + 5 Malonyl-[acyl-carrier protein] + 12 NADPH => 5 Acyl carrier protein + 5 CO2 + 6 H2O + Myristoyl-ACP (n-C14:0ACP) + 12 NADP+ | cytosol | - | (fabA and WP_080620399.1 and WP_080620720.1 and WP_080622053.1) or (fabA and WP_080620399.1 and WP_080622030.1 and WP_080622053.1) | -
C160SN: Fatty acid biosynthesis (n-C16:0) | Acetoacetyl-ACP + 20 H+ + 6 Malonyl-[acyl-carrier protein] + 14 NADPH => 6 Acyl carrier protein + 6 CO2 + 7 H2O + 14 NADP+ + Palmitoyl-ACP (n-C16:0ACP) | cytosol | - | (fabA and WP_080620399.1 and WP_080620720.1 and WP_080622053.1) or (fabA and WP_080620399.1 and WP_080622030.1 and WP_080622053.1) | -
KAS16: 3-hydroxy-myristoyl-ACP synthesis | Dodecanoyl-ACP (n-C12:0ACP) + 2 H+ + Malonyl-[acyl-carrier protein] + NADPH => (R)-3-Hydroxytetradecanoyl-[acyl-carrier protein] + Acyl carrier protein + CO2 + NADP+ | cytosol | - | (WP_080620399.1 and WP_080620720.1) or (WP_080620399.1 and WP_080622030.1) | -
KAS15: Beta-ketoacyl-ACP synthase (2) | Acetyl-CoA + H+ + Malonyl-[acyl-carrier protein] => Acetoacetyl-ACP + CO2 + CoA | cytosol | 2.3.1.180 | E2975_RS21905 or WP_080620720.1 | -
MACPD: Malonyl-ACP decarboxylase | H+ + Malonyl-[acyl-carrier protein] => Acetyl-ACP + CO2 | cytosol | 4.1.1.87 | E2975_RS21905 or E2975_RS18300 or WP_080620720.1 or WP_080622030.1 | -
ACOAD5f: Acyl-CoA dehydrogenase (dodecanoyl-CoA) | Dodecanoyl-CoA (n-C12:0CoA) + FAD => Trans-Dodec-2-enoyl-CoA + FADH2 | cytosol | 1.3.99.3 | E2975_RS07090 or WP_080620698.1 or WP_080622778.1 | -
ECOAH5: 3-hydroxyacyl-CoA dehydratase (3-hydroxydodecanoyl-CoA) | (S)-3-Hydroxydodecanoyl-CoA <=> Trans-Dodec-2-enoyl-CoA + H2O | cytosol | 4.2.1.74 | E2975_RS21205 or WP_080621381.1 | -
ACOAD8f: Acyl-CoA dehydrogenase (octadecanoyl-CoA) | FAD + Stearoyl-CoA (n-C18:0CoA) <=> FADH2 + Trans-Octadec-2-enoyl-CoA | cytosol | - | E2975_RS07090 or WP_080620698.1 or WP_080622778.1 | -
CTECOAI8: 3-cis-2-trans-enoyl-CoA isomerase | Octadecenoyl-CoA (n-C18:1CoA) <=> Trans-Octadec-2-enoyl-CoA | cytosol | 5.3.3.8 | WP_080621381.1 | -
ECOAH8: 3-hydroxyacyl-CoA dehydratase (3-hydroxyoctadecanoyl-CoA) | (S)-3-Hydroxyoctadecanoyl-CoA <=> H2O + Trans-Octadec-2-enoyl-CoA | cytosol | 4.2.1.134 | WP_080621381.1 | -
HACD8: 3-hydroxyacyl-CoA dehydrogenase (3-oxooctadecanoyl-CoA), peroxisomal | 3-Oxooctadecanoyl-CoA + H+ + NADH <=> (S)-3-Hydroxyoctadecanoyl-CoA + NAD+ | cytosol | 1.1.1.35 | WP_080621627.1 or WP_080623286.1 | -
ACACT5r: Acetyl-CoA C-acyltransferase (decanoyl-CoA) (r) | 3-Oxododecanoyl-CoA + CoA => Acetyl-CoA + Decanoyl-CoA (n-C10:0CoA) | cytosol | 2.3.1.9 | E2975_RS21395 or WP_080621226.1 | -
HACD5: 3-hydroxyacyl-CoA dehydrogenase (3-oxododecanoyl-CoA) | 3-Oxododecanoyl-CoA + H+ + NADH <=> (S)-3-Hydroxydodecanoyl-CoA + NAD+ | cytosol | 1.1.1.35 | WP_080621627.1 or WP_080623286.1 | -
HACD5i: 3-hydroxyacyl-CoA dehydrogenase (3-oxododecanoyl-CoA) | (S)-3-Hydroxydodecanoyl-CoA + NAD+ => 3-Oxododecanoyl-CoA + H+ + NADH | cytosol | 1.1.1.35 | WP_080620076.1 | -

Genes: E2975_RS21395, WP_080620309.1, WP_080620992.1, WP_080621226.1, accD, accC, WP_080621656.1, WP_080622587.1, E2975_RS07090, E2975_RS02590, WP_080620698.1, WP_080622778.1, E2975_RS21905, WP_080620720.1, WP_080622030.1, E2975_RS16760, fabA, WP_080620399.1, WP_080622053.1, WP_080621381.1, E2975_RS21205, WP_080621627.1, WP_080623286.1, WP_080620076.1, E2975_RS18300, WP_080620077.1, WP_080620400.1